One subsystem of AGORA 1.03 Clostridium spiroforme DSM 1552, a genome-scale metabolic model of Clostridium spiroforme DSM 1552: 4 reactions and 2 genes.

reaction | equation | compartment | EC | gene rule | PMID
Arogenate dehydrogenase (NAD+) | L-Arogenate + NAD+ <=> CO2 + NADH + L-tyrosine | cytosol | - | 428126.7.peg.173 | -
Tyrosine Transaminase | 2-Oxoglutarate + L-tyrosine <=> 3-(4-hydroxyphenyl)pyruvate + L-glutamate(1-) | cytosol | 2.6.1.1, 2.6.1.5, 2.6.1.57 | 428126.7.peg.444 | -
prephenate dehydrogenase | NAD+ + Prephenate => 3-(4-hydroxyphenyl)pyruvate + CO2 + NADH | cytosol | 1.3.1.12 | 428126.7.peg.173 | -
PrephenateNADP+ oxidoreductase(decarboxylating) | NADP+ + Prephenate => 3-(4-hydroxyphenyl)pyruvate + CO2 + NADPH | cytosol | 1.3.1.13 | 428126.7.peg.173 | -

Subsystem: Tyrosine metabolism